Alanine, aspartate and glutamate metabolism in Streptococcus pyogenes MGAS1882
Subsystem of 1010840.4 (emmamglass/PATHGENN), a genome-scale metabolic model of Streptococcus pyogenes MGAS1882. It holds 12 reactions and 14 genes.
The model file names no subsystems; reactions are grouped by the subsystem or pathway that their identifiers have in BiGG, VMH, KEGG or MetaCyc, so a group may be only a fragment of its pathway.
Identifiers like spf:SpyM50332 are KEGG genes, often of other species, which seem to stand in for this genome's matching genes.

1. ALT, EC 2.6.1.2
   2-Oxoglutarate + L-Alanine <-> Pyruvate + L-Glutamate  (cytosol)
   Genes: spf:SpyM50332

2. Glucosamine--Fructose-6-Phosphate Aminotransferase (Isomerizing), EC 2.6.1.16
   L-Glutamine + D-fructose-6-phosphate <-> L-Glutamate + D-Glucosamine phosphate  (cytosol)
   Genes: stg:MGAS15252_0987 or mas:Mahau_0167

3. Glutamate-Ammonia Ligase, EC 6.3.1.2
   ATP + NH3 + L-Glutamate -> ADP + Phosphate + L-Glutamine + H+  (cytosol)
   Genes: spb:M28_Spy1588

4. GLUN, EC 3.5.1.2, 3.5.1.38, 6.3.5.4
   H2O + L-Glutamine -> NH3 + L-Glutamate  (cytosol)
   Genes: spy:SPy_0833 or ctc:CTC_01706 or stg:MGAS15252_0671 or haxi:HAALTHF_04080n

5. Succinate-Semialdehyde Dehydrogenase (Nad(P)+), EC 1.2.1.16, 1.2.1.79
   4-Oxobutanoate + H2O + NADP <-> NADPH + Succinate + 2 H+  (cytosol)
   Genes: stg:MGAS15252_0813

6. Succinate-semialdehyde dehydrogenase, EC 1.2.1.16, 1.2.1.24
   H2O + NAD + 4-Oxobutanoate <-> NADH + Succinate + 2 H+  (cytosol)
   Genes: stg:MGAS15252_0813

7. L-Aspartate ammonia-lyase, EC 3.5.1.38, 4.3.1.1
   L-Aspartate <-> Fumarate + NH3  (cytosol)
   Genes: nev:NTE_00759

8. 2-(Nomega-L-arginino)succinate arginine-lyase (fumarate-forming), EC 4.3.2.1
   L-Argininosuccinate <-> L-Arginine + Fumarate  (cytosol)

9. ASNN, EC 3.5.1.1, 3.5.1.38
   L-Asparagine + H2O -> NH3 + L-Aspartate  (cytosol)
   Genes: lec:LGMK_02530 or stg:MGAS15252_1362

10. L-Aspartate:ammonia ligase (AMP-forming), EC 6.3.1.1, 6.3.5.4
   ATP + NH3 + L-Aspartate -> PPi + AMP + 2 H+ + L-Asparagine  (cytosol)
   Genes: stg:MGAS15252_1151

11. L-Asparagine:2-oxo-acid aminotransferase, EC 2.6.1.14
   2-Oxo acid + L-Asparagine <-> 2-Oxosuccinamate + L-Amino acid  (cytosol)
   Genes: spy:SPy_0650

12. L-Citrulline:L-aspartate ligase (AMP-forming), EC 6.3.4.5
   ATP + L-Aspartate + Citrulline -> L-Argininosuccinate + PPi + AMP + 2 H+  (cytosol)